796943.122 (emmamglass/ProbioticsAndWomensHealth): Glyoxylate and dicarboxylate metabolism
Organism: Oribacterium parvum ACB1
7 reactions and 15 genes.
The model file names no subsystems; reactions are grouped by the subsystem or pathway that their identifiers have in BiGG, VMH, KEGG or MetaCyc, so a group may be only a fragment of its pathway.
Gene identifiers with a prefix, such as cbol:CGC65_15670, appear to be sequence matches in KEGG and can belong to other species.

1. Phosphoglycolate Phosphatase, Glyoxysomal (rxn35247_c), EC 3.1.3.18
   H2O + 2-Phosphoglycolate => Phosphate + Glycolate  (cytosol)
   Genes: cbol:CGC65_15670 or cls:CXIVA_20310 or lua:D4A81_07970

2. 2-Keto-4-Hydroxyglutaric Aldolase (rxn18964_c), EC 4.1.3.16, 4.1.3.42
   4-Hydroxy-2-oxoglutarate <=> Glyoxalate + Pyruvate  (cytosol)
   Genes: ibu:IB211_00766c

3. Nad+ Oxidoreductase (rxn33328_c), EC 1.17.1.9, 1.2.1.2
   Formate + NAD => NADH + CO2  (cytosol)
   Genes: mff:MFFC18_30690 or ccha:ELD05_11940 or tos:Theos_1375

4. Aminomethyltransferase (rxn19763_c), EC 1.4.4.2, 1.8.1.4, 2.1.2.10
   NAD + Glycine + Tetrahydrofolate <=> NADH + CO2 + NH3 + 5-10-Methylenetetrahydrofolate  (cytosol)
   Genes: csci:HDCHBGLK_03306 or csci:HDCHBGLK_03305 or csci:HDCHBGLK_03307 or csci:HDCHBGLK_03303 or csci:HDCHBGLK_03304

5. Hydroxypyruvate Aldose-Ketose-Isomerase (rxn01015_c), EC 5.3.1.22
   Hydroxypyruvate <=> Tartronate semialdehyde  (cytosol)
   Genes: sagu:CDO87_26225

6. 1,2-Ethanediol:Nad+ Oxidoreductase (rxn01305_c), EC 1.1.1.77
   1,2-Ethanediol + NAD <=> Glycolaldehyde + NADH + H+  (cytosol)
   Genes: lua:D4A81_01720

7. CAT (rxn31381_c), EC 1.11.1.21, 1.11.1.6
   2 H2O2 => 2 H2O + O2  (cytosol)
   Genes: rsa:RSal33209_0845